Naphthalene degradation in Sphingomonas paucimobilis HER1398
Subsystem of AGORA 1.03 Sphingomonas paucimobilis HER1398, a genome-scale metabolic model of Sphingomonas paucimobilis HER1398. It holds 3 reactions and 1 gene.

reaction | equation | compartment | EC | gene rule | PMID
HSNOOX: salicylate,NADH:oxygen oxidoreductase | 4-Hydroxymethylsalicylate + 2 H+ + NADH + O2 <=> 4-Hydroxymethylcatechol + CO2 + H2O + NAD+ | cytosol | - | g.210585.CDS.246 | -
MCREAOOX: salicylate,NADH:oxygen oxidoreductase | 2 H+ + m-Cresotic acid + NADH + O2 => 4-Methylcatechol + CO2 + H2O + NAD+ | cytosol | - | g.210585.CDS.246 | -
SNOOX: salicylate,NADH:oxygen oxidoreductase | 3-Methylsalicylate + 2 H+ + NADH + O2 => 3-Methylcatechol + CO2 + H2O + NAD+ | cytosol | - | g.210585.CDS.246 | -